Transport [erm, mm] in Saccharomyces cerevisiae S288C
Subsystem of Model Exported from COBRA Toolbox (hongzhonglu/yeast_GEM_multi_omics_analysis), a genome-scale metabolic model of Saccharomyces cerevisiae S288C. It holds 30 reactions.

- phosphatidate (1-16:0, 2-16:1) (s_2954) <=> phosphatidate (1-16:0, 2-16:1) (s_3092) in the cytoplasm. phosphatidate (1-16:0, 2-16:1) transport, ER membrane-mitochondrial membrane, no gene assigned.
- phosphatidate (1-16:1, 2-16:1) (s_2956) <=> phosphatidate (1-16:1, 2-16:1) (s_3097) in the cytoplasm. phosphatidate (1-16:1, 2-16:1) transport, ER membrane-mitochondrial membrane, no gene assigned.
- phosphatidate (1-18:0, 2-16:1) (s_2958) <=> phosphatidate (1-18:0, 2-16:1) (s_3099) in the cytoplasm. phosphatidate (1-18:0, 2-16:1) transport, ER membrane-mitochondrial membrane, no gene assigned.
- phosphatidate (1-18:1, 2-16:1) (s_2960) <=> phosphatidate (1-18:1, 2-16:1) (s_3101) in the cytoplasm. phosphatidate (1-18:1, 2-16:1) transport, ER membrane-mitochondrial membrane, no gene assigned.
- phosphatidate (1-16:0, 2-18:1) (s_2955) <=> phosphatidate (1-16:0, 2-18:1) (s_3103) in the cytoplasm. phosphatidate (1-16:0, 2-18:1) transport, ER membrane-mitochondrial membrane, no gene assigned.
- phosphatidate (1-16:1, 2-18:1) (s_2957) <=> phosphatidate (1-16:1, 2-18:1) (s_3105) in the cytoplasm. phosphatidate (1-16:1, 2-18:1) transport, ER membrane-mitochondrial membrane, no gene assigned.
- phosphatidyl-L-serine (1-16:0, 2-16:1) (s_3109) <=> phosphatidyl-L-serine (1-16:0, 2-16:1) (s_3128) in the cytoplasm. phosphatidyl-L-serine (1-16:0, 2-16:1) transport, ER membrane-mitochondrial membrane, no gene assigned.
- phosphatidyl-L-serine (1-16:1, 2-16:1) (s_3110) <=> phosphatidyl-L-serine (1-16:1, 2-16:1) (s_3131) in the cytoplasm. phosphatidyl-L-serine (1-16:1, 2-16:1) transport, ER membrane-mitochondrial membrane, no gene assigned.
- phosphatidyl-L-serine (1-18:0, 2-16:1) (s_3111) <=> phosphatidyl-L-serine (1-18:0, 2-16:1) (s_3133) in the cytoplasm. phosphatidyl-L-serine (1-18:0, 2-16:1) transport, ER membrane-mitochondrial membrane, no gene assigned.
- phosphatidyl-L-serine (1-18:1, 2-16:1) (s_3112) <=> phosphatidyl-L-serine (1-18:1, 2-16:1) (s_3135) in the cytoplasm. phosphatidyl-L-serine (1-18:1, 2-16:1) transport, ER membrane-mitochondrial membrane, no gene assigned.
- phosphatidyl-L-serine (1-16:0, 2-18:1) (s_3113) <=> phosphatidyl-L-serine (1-16:0, 2-18:1) (s_3137) in the cytoplasm. phosphatidyl-L-serine (1-16:0, 2-18:1) transport, ER membrane-mitochondrial membrane, no gene assigned.
- phosphatidyl-L-serine (1-16:1, 2-18:1) (s_3114) <=> phosphatidyl-L-serine (1-16:1, 2-18:1) (s_3139) in the cytoplasm. phosphatidyl-L-serine (1-16:1, 2-18:1) transport, ER membrane-mitochondrial membrane, no gene assigned.
- phosphatidyl-L-serine (1-18:0, 2-18:1) (s_3115) <=> phosphatidyl-L-serine (1-18:0, 2-18:1) (s_3141) in the cytoplasm. phosphatidyl-L-serine (1-18:0, 2-18:1) transport, ER membrane-mitochondrial membrane, no gene assigned.
- phosphatidyl-L-serine (1-18:1, 2-18:1) (s_3116) <=> phosphatidyl-L-serine (1-18:1, 2-18:1) (s_3143) in the cytoplasm. phosphatidyl-L-serine (1-18:1, 2-18:1) transport, ER membrane-mitochondrial membrane, no gene assigned.
- phosphatidylethanolamine (1-16:0, 2-16:1) (s_3130) <=> phosphatidylethanolamine (1-16:0, 2-16:1) (s_3181) in the cytoplasm. phosphatidylethanolamine (1-16:0, 2-16:1) transport, mitochondrial membrane-ER membrane, no gene assigned.
- phosphatidylethanolamine (1-16:1, 2-16:1) (s_3132) <=> phosphatidylethanolamine (1-16:1, 2-16:1) (s_3185) in the cytoplasm. phosphatidylethanolamine (1-16:1, 2-16:1) transport, mitochondrial membrane-ER membrane, no gene assigned.
- phosphatidylethanolamine (1-18:0, 2-16:1) (s_3134) <=> phosphatidylethanolamine (1-18:0, 2-16:1) (s_3187) in the cytoplasm. phosphatidylethanolamine (1-18:0, 2-16:1) transport, mitochondrial membrane-ER membrane, no gene assigned.
- phosphatidylethanolamine (1-18:1, 2-16:1) (s_3136) <=> phosphatidylethanolamine (1-18:1, 2-16:1) (s_3189) in the cytoplasm. phosphatidylethanolamine (1-18:1, 2-16:1) transport, mitochondrial membrane-ER membrane, no gene assigned.
- phosphatidylethanolamine (1-16:0, 2-18:1) (s_3138) <=> phosphatidylethanolamine (1-16:0, 2-18:1) (s_3191) in the cytoplasm. phosphatidylethanolamine (1-16:0, 2-18:1) transport, mitochondrial membrane-ER membrane, no gene assigned.
- phosphatidylethanolamine (1-16:1, 2-18:1) (s_3140) <=> phosphatidylethanolamine (1-16:1, 2-18:1) (s_3193) in the cytoplasm. phosphatidylethanolamine (1-16:1, 2-18:1) transport, mitochondrial membrane-ER membrane, no gene assigned.
- phosphatidylethanolamine (1-18:0, 2-18:1) (s_3142) <=> phosphatidylethanolamine (1-18:0, 2-18:1) (s_3195) in the cytoplasm. phosphatidylethanolamine (1-18:0, 2-18:1) transport, mitochondrial membrane-ER membrane, no gene assigned.
- phosphatidylethanolamine (1-18:1, 2-18:1) (s_3144) <=> phosphatidylethanolamine (1-18:1, 2-18:1) (s_3197) in the cytoplasm. phosphatidylethanolamine (1-18:1, 2-18:1) transport, mitochondrial membrane-ER membrane, no gene assigned.
- phosphatidylcholine (1-16:0, 2-16:1) (s_3207) <=> phosphatidylcholine (1-16:0, 2-16:1) (s_3296) in the cytoplasm. phosphatidylcholine (1-16:0, 2-16:1) transport, ER membrane-mitochondrial membrane, no gene assigned.
- phosphatidylcholine (1-16:1, 2-16:1) (s_3208) <=> phosphatidylcholine (1-16:1, 2-16:1) (s_3298) in the cytoplasm. phosphatidylcholine (1-16:1, 2-16:1) transport, ER membrane-mitochondrial membrane, no gene assigned.
- phosphatidylcholine (1-18:0, 2-16:1) (s_3209) <=> phosphatidylcholine (1-18:0, 2-16:1) (s_3300) in the cytoplasm. phosphatidylcholine (1-18:0, 2-16:1) transport, ER membrane-mitochondrial membrane, no gene assigned.
- phosphatidylcholine (1-18:1, 2-16:1) (s_3210) <=> phosphatidylcholine (1-18:1, 2-16:1) (s_3302) in the cytoplasm. phosphatidylcholine (1-18:1, 2-16:1) transport, ER membrane-mitochondrial membrane, no gene assigned.
- phosphatidylcholine (1-16:0, 2-18:1) (s_3211) <=> phosphatidylcholine (1-16:0, 2-18:1) (s_3304) in the cytoplasm. phosphatidylcholine (1-16:0, 2-18:1) transport, ER membrane-mitochondrial membrane, no gene assigned.
- phosphatidylcholine (1-16:1, 2-18:1) (s_3212) <=> phosphatidylcholine (1-16:1, 2-18:1) (s_3305) in the cytoplasm. phosphatidylcholine (1-16:1, 2-18:1) transport, ER membrane-mitochondrial membrane, no gene assigned.
- phosphatidylcholine (1-18:0, 2-18:1) (s_3213) <=> phosphatidylcholine (1-18:0, 2-18:1) (s_3306) in the cytoplasm. phosphatidylcholine (1-18:0, 2-18:1) transport, ER membrane-mitochondrial membrane, no gene assigned.
- phosphatidylcholine (1-18:1, 2-18:1) (s_3214) <=> phosphatidylcholine (1-18:1, 2-18:1) (s_3307) in the cytoplasm. phosphatidylcholine (1-18:1, 2-18:1) transport, ER membrane-mitochondrial membrane, no gene assigned.